Path2Models BMID000000141366: Pyruvate metabolism
Organism: Staphylococcus saprophyticus subsp. saprophyticus (strain ATCC 15305 / DSM 20229)
41 reactions and 48 genes.
The model assigns no subsystems; reactions are grouped by the KEGG pathway of their KEGG reaction, so a group may be only a fragment of its pathway. Arrows are two-way because the pipeline did not curate directions.

1. Acetyl-CoA:acetyl-CoA C-acetyltransferase (MNXR341_i), EC 2.3.1.16, 2.3.1.9
   CoA + acetoacetyl-CoA(4-) <-> 2 acetyl-CoA(4-)  (intracellular)
   Genes: SSP_RS01580 [SSP0325] or SSP_RS10725 [SSP2145]
   KEGG R00238

2. acetyl-CoA:enzyme N6-(dihydrolipoyl)lysine S-acetyltransferase (MNXR15075_i), EC 2.3.1.12
   dihydrolipoylprotein + acetyl-CoA(4-) <-> CoA + [Dihydrolipoyllysine-residue acetyltransferase] S-acetyldihydrolipoyllysine  (intracellular)
   Genes: SSP_RS08525 [SSP1694] or lpdA [SSP1237] or lpdA [SSP1693] or SSP_RS08530 [SSP1695] or pdhA [SSP1696]
   KEGG R02569

3. R03270 (MNXR59470_i), EC 1.2.4.1
   H(+) + [Dihydrolipoyllysine-residue acetyltransferase] S-acetyldihydrolipoyllysine + Thiamine diphosphate <-> 2-Hydroxyethyl-ThPP + Enzyme N6-(lipoyl)lysine  (intracellular)
   Genes: SSP_RS08530 [SSP1695] or pdhA [SSP1696] or lpdA [SSP1237] or lpdA [SSP1693] or SSP_RS08525 [SSP1694]
   KEGG R03270

4. pyruvate:thiamin diphosphate acetaldehydetransferase (decarboxylating) (MNXR59103_i), EC 1.2.4.1, 2.2.1.6, 4.1.1.1
   H(+) + H(+) + pyruvate + Thiamine diphosphate <-> CO(2) + 2-Hydroxyethyl-ThPP  (intracellular)
   Genes: SSP_RS08530 [SSP1695] or pdhA [SSP1696] or alsS [SSP0082] or ilvN [SSP0823] or ilvB [SSP0824] or lpdA [SSP1237] or lpdA [SSP1693] or SSP_RS08525 [SSP1694]
   KEGG R00014

5. ATP:oxaloacetate carboxy-lyase (transphosphorylating;phosphoenolpyruvate-forming) (MNXR4383_i), EC 4.1.1.49
   CO(2) + ADP + phosphoenolpyruvate <-> ATP + oxaloacetate  (intracellular)
   Genes: pckA [SSP0975]
   KEGG R00341

6. (S)-malate:NAD+ oxidoreductase (MNXR3464_i), EC 1.1.1.299, 1.1.1.37, 1.1.1.38
   H(+) + NADH(2-) + oxaloacetate <-> NAD(+) + (S)-malate  (intracellular)
   Genes: mdh [SSP2027]
   KEGG R00342

7. (S)-malate hydro-lyase (fumarate-forming) (MNXR2338_i), EC 4.2.1.2
   H2O + fumarate(2-) <-> (S)-malate  (intracellular)
   Genes: fumC [SSP0944]
   KEGG R01082

8. (S)-malate:NAD+ oxidoreductase (decarboxylating) (MNXR3470_i), EC 1.1.1.38, 1.1.1.39, 1.1.1.40, 4.1.1.3
   NAD(+) + (S)-malate <-> NADH(2-) + CO(2) + pyruvate  (intracellular)
   Genes: SSP_RS05455 [SSP1065]
   KEGG R00214

9. Pyruvate:oxygen 2-oxidoreductase (phosphorylating) (MNXR4372_i), EC 1.2.3.3
   H(+) + pyruvate + dioxygen + phosphate <-> CO(2) + hydrogen peroxide + acetyl phosphate(2-)  (intracellular)
   Genes: SSP_RS01620 [SSP0333]
   KEGG R00207

10. acetyl-CoA:phosphate acetyltransferase (MNXR4502_i), EC 2.3.1.8
   CoA + acetyl phosphate(2-) <-> acetyl-CoA(4-) + phosphate  (intracellular)
   Genes: pta [SSP2124]
   KEGG R00230

11. acetyl-CoA:3-methyl-2-oxobutanoate C-acetyltransferase (thioester-hydrolysing, carboxymethyl-forming) (MNXR3135_i), EC 2.3.3.13, 4.1.3.12
   H2O + acetyl-CoA(4-) + 3-methyl-2-oxobutanoate <-> H(+) + CoA + (2S)-2-isopropylmalate(2-)  (intracellular)
   Genes: SSP_RS04085 [SSP0821]
   KEGG R01213

12. acetyl adenylate:CoA acetyltransferase (MNXR56276_i), EC 6.2.1.1
   H(+) + AMP + acetyl-CoA(4-) <-> CoA + acetyl AMP  (intracellular)
   Genes: acsA [SSP1030] or mbcS [SSP2389]
   KEGG R00236

13. ATP:acetate adenylyltransferase (MNXR56306_i), EC 6.2.1.1
   H(+) + acetate + ATP <-> diphosphate(3-) + acetyl AMP  (intracellular)
   Genes: acsA [SSP1030] or mbcS [SSP2389]
   KEGG R00316

14. ATP:pyruvate,phosphate phosphotransferase (MNXR4389_i), EC 2.7.9.1
   pyruvate + ATP + phosphate <-> H(+) + diphosphate(3-) + AMP + phosphoenolpyruvate  (intracellular)
   Genes: ppdK [SSP0180]
   KEGG R00206

15. ATP:pyruvate 2-O-phosphotransferase (MNXR4545_i), EC 2.7.1.40
   pyruvate + ATP <-> H(+) + ADP + phosphoenolpyruvate  (intracellular)
   Genes: pyk [SSP1069] or ndk [SSP1277]
   KEGG R00200

16. NTP:pyruvate O2-phosphotransferase (MNXR15015_i), EC 2.7.1.40
   pyruvate + ribonucleoside triphosphate <-> ribonucleoside diphosphate + phosphoenolpyruvate  (intracellular)
   Genes: pyk [SSP1069]
   KEGG R02320

17. phosphate:oxaloacetate carboxy-lyase (adding phosphate;phosphoenolpyruvate-forming) (MNXR4381_i), EC 4.1.1.31
   H(+) + oxaloacetate + phosphate <-> CO(2) + H2O + phosphoenolpyruvate  (intracellular)
   Genes: pckA [SSP0975]
   KEGG R00345

18. pyruvate:ferredoxin 2-oxidoreductase (CoA-acetylating) (MNXR56605_i), EC 1.2.7.-, 1.2.7.1
   H(+) + CO(2) + reduced ferredoxin + acetyl-CoA(4-) <-> CoA + oxidized ferredoxin + pyruvate  (intracellular)
   Genes: lpdA [SSP1237] or lpdA [SSP1693] or SSP_RS08525 [SSP1694] or SSP_RS08530 [SSP1695] or pdhA [SSP1696]
   KEGG R01196

19. (S)-Lactate:NAD+ oxidoreductase (MNXR3215_i), EC 1.1.1.27
   H(+) + NADH(2-) + pyruvate <-> (S)-lactate + NAD(+)  (intracellular)
   Genes: SSP_RS01215 [SSP0249] or SSP_RS05140 [SSP1001]
   KEGG R00703

20. (S)-lactaldehyde:NAD+ oxidoreductase (MNXR3204_i), EC 1.2.1.-, 1.2.1.21, 1.2.1.22
   H2O + (S)-lactaldehyde + NAD(+) <-> 2 H(+) + NADH(2-) + (S)-lactate  (intracellular)
   Genes: aldA [SSP1629]
   KEGG R01446

21. (S)-Lactate:ferricytochrome-c 2-oxidoreductase (MNXR3190_i), EC 1.1.2.3
   2 H(+) + pyruvate + 2 ferrocytochrome c <-> (S)-lactate + 2 ferricytochrome c  (intracellular)
   Genes: SSP_RS01215 [SSP0249] or SSP_RS05140 [SSP1001]
   KEGG R00196

22. (S)-Lactate:oxaloacetate oxidoreductase (MNXR6946_i), EC 1.1.99.7
   pyruvate + (S)-malate <-> (S)-lactate + oxaloacetate  (intracellular)
   Genes: SSP_RS01215 [SSP0249] or SSP_RS05140 [SSP1001]
   KEGG R01447

23. Pyruvate:carbon-dioxide ligase (ADP-forming) (MNXR4112_i), EC 6.4.1.1
   pyruvate + ATP + bicarbonate <-> H(+) + oxaloacetate + ADP + phosphate  (intracellular)
   Genes: SSP_RS08435 [SSP1675]
   KEGG R00344

24. (S)-Malate:(acceptor) oxidoreductase (MNXR59231_i), EC 1.1.5.4, 1.1.99.16
   H(+) + FAD + (S)-malate <-> H(+) + FADH2 + oxaloacetate  (intracellular)
   Genes: lqo [SSP0081] or mqo [SSP0156] or mqo [SSP0539]
   KEGG R01257

25. GTP:oxaloacetate carboxy-lyase (adding GTP;phosphoenolpyruvate-forming) (MNXR55831_i), EC 4.1.1.32
   H(+) + oxaloacetate + GTP <-> CO(2) + GDP(2-) + phosphoenolpyruvate  (intracellular)
   Genes: pckA [SSP0975]
   KEGG R00431

26. ITP:oxaloacetate carboxy-lyase (adding ITP; phosphoenolpyruvate-forming) (MNXR57656_i), EC 4.1.1.32, 4.1.1.49
   H(+) + CO(2) + phosphoenolpyruvate + IDP <-> ITP(3-) + oxaloacetate  (intracellular)
   Genes: pckA [SSP0975]
   KEGG R00726

27. oxaloacetate carboxy-lyase (pyruvate-forming) (MNXR3932_i), EC 1.1.1.38, 1.1.1.40, 4.1.1.-, 4.1.1.3
   H(+) + oxaloacetate <-> CO(2) + pyruvate  (intracellular)
   Genes: SSP_RS08435 [SSP1675]
   KEGG R00217, R00219

28. pyruvaldehyde:NAD+ oxidoreductase (MNXR10051_i), EC 1.2.1.22, 1.2.1.23, 1.2.1.8
   H2O + methylglyoxal + NAD(+) <-> 2 H(+) + NADH(2-) + pyruvate  (intracellular)
   Genes: aldA [SSP1629]
   KEGG R00203

29. Acetaldehyde:NAD+ oxidoreductase (MNXR657_i), EC 1.17.1.4, 1.2.1.18, 1.2.1.19, 1.2.1.21, 1.2.1.22, 1.2.1.24, 1.2.1.28, 1.2.1.3, 1.2.1.31, 1.2.1.32, 1.2.1.36, 1.2.1.39, 1.2.1.41, 1.2.1.46, 1.2.1.47, 1.2.1.48, 1.2.1.5, 1.2.1.69, 1.2.1.8, 1.5.1.12
   H2O + acetaldehyde + NAD(+) <-> 2 H(+) + NADH(2-) + acetate  (intracellular)
   Genes: SSP_RS03765 [SSP0762] or SSP_RS04320 [SSP0871]
   KEGG R00710

30. ATP:acetate phosphotransferase (MNXR390_i), EC 2.7.2.1, 2.7.2.15
   acetyl phosphate(2-) + ADP <-> acetate + ATP  (intracellular)
   Genes: SSP_RS05400 [SSP1054]
   KEGG R00315

31. Acetaldehyde:NADP+ oxidoreductase (MNXR658_i), EC 1.2.1.3, 1.2.1.4, 1.2.1.5
   H2O + NADP(+) + acetaldehyde <-> 2 H(+) + acetate + NADPH  (intracellular)
   Genes: SSP_RS03765 [SSP0762] or SSP_RS04320 [SSP0871]
   KEGG R00711

32. Acetyl phosphate phosphohydrolase (MNXR461_i), EC 3.6.1.7
   H2O + acetyl phosphate(2-) <-> H(+) + acetate + phosphate  (intracellular)
   Genes: SSP_RS06850 [SSP1347]
   KEGG R00317

33. diphosphate:acetate phosphotransferase (MNXR8294_i), EC 2.7.2.12
   acetyl phosphate(2-) + phosphate <-> diphosphate(3-) + acetate  (intracellular)
   Genes: SSP_RS05400 [SSP1054]
   KEGG R00320

34. Acetate:CoA ligase (ADP-forming) (MNXR9724_i), EC 6.2.1.13
   CoA + acetate + ATP <-> acetyl-CoA(4-) + ADP + phosphate  (intracellular)
   Genes: acsA [SSP1030] or mbcS [SSP2389]
   KEGG R00229

35. Acetyl-CoA:carbon-dioxide ligase (ADP-forming) (MNXR358_i), EC 6.4.1.2
   H(+) + malonyl-CoA(5-) + ADP + phosphate <-> acetyl-CoA(4-) + ATP + bicarbonate  (intracellular)
   Genes: accD [SSP1066] or SSP_RS05465 [SSP1067] or SSP_RS05880 [SSP1155] or SSP_RS05885 [SSP1156] or accB [SSP1227] or accC [SSP1228]
   KEGG R00742

36. Acetyl-CoA:formate C-acetyltransferase (MNXR4175_i), EC 1.97.1.4, 2.3.1.54
   CoA + pyruvate <-> acetyl-CoA(4-) + formate  (intracellular)
   Genes: lpdA [SSP1237] or lpdA [SSP1693] or SSP_RS08525 [SSP1694] or SSP_RS08530 [SSP1695] or pdhA [SSP1696]
   KEGG R00212

37. enzyme N6-(dihydrolipoyl)lysine:NAD+ oxidoreductase (MNXR60456_i), EC 1.8.1.4
   H(+) + NADH(2-) + Enzyme N6-(lipoyl)lysine <-> dihydrolipoylprotein + NAD(+)  (intracellular)
   Genes: lpdA [SSP1237] or lpdA [SSP1693] or SSP_RS06740 [SSP1325] or sucB [SSP1326] or SSP_RS07475 [SSP1475] or SSP_RS07480 [SSP1476] or SSP_RS06305 [SSP1238] or SSP_RS06310 [SSP1239] or SSP_RS06315 [SSP1240] or SSP_RS08525 [SSP1694] or SSP_RS08530 [SSP1695] or pdhA [SSP1696]
   KEGG R07618

38. (R)-Lactate:NAD+ oxidoreductase (MNXR3212_i), EC 1.1.1.28
   H(+) + NADH(2-) + pyruvate <-> (R)-lactate + NAD(+)  (intracellular)
   Genes: SSP_RS01435 [SSP0295]
   KEGG R00704

39. ATP:pyruvate,water phosphotransferase (MNXR4414_i), EC 2.7.9.2
   H2O + pyruvate + ATP <-> 2 H(+) + AMP + phosphoenolpyruvate + phosphate  (intracellular)
   Genes: pyk [SSP1069]
   KEGG R00199

40. (S)-malate:NADP+ oxidoreductase (MNXR3468_i), EC 1.1.1.299, 1.1.1.82
   H(+) + oxaloacetate + NADPH <-> NADP(+) + (S)-malate  (intracellular)
   Genes: mdh [SSP2027]
   KEGG R00343

41. Succinate:ubiquinone oxidoreductase (MNXR35686_i), EC 1.3.5.1
   succinate(2-) + Ubiquinone <-> Ubiquinol + fumarate(2-)  (intracellular)
   Genes: sdhB [SSP1646] or sdhA [SSP1647] or SSP_RS08305 [SSP1648]
   KEGG R02164

Genes: SSP_RS03765, SSP_RS04320, SSP_RS08530, pdhA, alsS, ilvN, ilvB, lpdA, SSP_RS08525, SSP_RS01215, SSP_RS05140, pyk, ndk, SSP_RS06740, sucB, SSP_RS07475, SSP_RS07480, SSP_RS06305, SSP_RS06310, SSP_RS06315, pckA, fumC, mdh, SSP_RS08435, SSP_RS01580, SSP_RS10725, SSP_RS04085, pta, SSP_RS05400, ppdK, aldA, SSP_RS01435, SSP_RS05455, lqo, mqo, SSP_RS01620, acsA, mbcS, accD, SSP_RS05465, SSP_RS05880, SSP_RS05885, accB, accC, SSP_RS06850, sdhB, sdhA, SSP_RS08305